One subsystem of AGORA2 Escherichia coli E101, a genome-scale metabolic model of Escherichia coli E101, version 2.01: 4 reactions and 2 genes.

- Coniferaldehyde + H2O + NADP+ <=> Ferulate + 2 H+ + NADPH in the cytosol. Coniferyl aldehyde:NADP oxidoreductase, encoded by WP_000173197.1 or ESOG_RS04375.
- Coniferaldehyde + H2O + NAD+ <=> Ferulate + 2 H+ + NADH in the cytosol. Coniferyl aldehyde:NAD oxidoreductase, encoded by ESOG_RS04375 or WP_000173197.1.
- H2O + NADP+ + Sinapaldehyde <=> 2 H+ + NADPH + Sinapate in the cytosol. sinapoyl aldehyde:NADP oxidoreductase, encoded by ESOG_RS04375 or WP_000173197.1.
- H2O + NAD+ + Sinapaldehyde <=> 2 H+ + NADH + Sinapate in the cytosol. sinapoyl aldehyde:NAD oxidoreductase, encoded by WP_000173197.1 or ESOG_RS04375.

Subsystem: Phenylpropanoid biosynthesis